nonGapfilledEcoliModel (Tjmoutinho/CANYUNs): Nucleotide Salvage Pathway (part 1 of 2)
Organism: an organism or community that the file does not name
145 reactions and 111 genes.
The model file names no subsystems; reactions are grouped by the subsystem or pathway that their identifiers have in BiGG, VMH, KEGG or MetaCyc, so a group may be only a fragment of its pathway.

1. 2',3'-cyclic-nucleotide phosphodiesterase (UMP) (periplasm) (23PDE2pp), EC 3.1.4.16
   2',3'-Cyclic UMP + H2O -> 3'-UMP + H+  (periplasm)
   Genes: fig_511145_12_peg_4345_b4213_VBIEscCol129921_4345_

2. 3'-nucleotidase (UMP) (periplasm) (3NTD2pp), EC 3.1.3.6
   3'-UMP + H2O -> Phosphate + Uridine  (periplasm)
   Genes: fig_511145_12_peg_4345_b4213_VBIEscCol129921_4345_

3. 2',3'-cyclic-nucleotide phosphodiesterase (CMP) (periplasm) (23PDE4pp), EC 3.1.4.16
   2',3'-Cyclic CMP + H2O -> 3'-cmp + H+  (periplasm)
   Genes: fig_511145_12_peg_4345_b4213_VBIEscCol129921_4345_

4. 3'-nucleotidase (CMP) (periplasm) (3NTD4pp), EC 3.1.3.6
   3'-cmp + H2O -> Cytidine + Phosphate  (periplasm)
   Genes: fig_511145_12_peg_4345_b4213_VBIEscCol129921_4345_

5. 2',3'-cyclic-nucleotide phosphodiesterase (AMP) (periplasm) (23PDE7pp), EC 3.1.4.16
   2',3'-Cyclic AMP + H2O -> 3'-AMP + H+  (periplasm)
   Genes: fig_511145_12_peg_4345_b4213_VBIEscCol129921_4345_

6. 3'-nucleotidase (AMP) (periplasm) (3NTD7pp), EC 3.1.3.6
   3'-AMP + H2O -> Adenosine + Phosphate  (periplasm)
   Genes: fig_511145_12_peg_4345_b4213_VBIEscCol129921_4345_

7. 2',3'-cyclic-nucleotide phosphodiesterase (GMP) (periplasm) (23PDE9pp), EC 3.1.4.16
   2',3'-Cyclic GMP + H2O -> 3'-GMP + H+  (periplasm)
   Genes: fig_511145_12_peg_4345_b4213_VBIEscCol129921_4345_

8. 3'-nucleotidase (GMP) (periplasm) (3NTD9pp), EC 3.1.3.6
   3'-GMP + H2O -> Guanosine + Phosphate  (periplasm)
   Genes: fig_511145_12_peg_4345_b4213_VBIEscCol129921_4345_

9. Adenylate kinase (ADK1), EC 2.7.4.3
   AMP + ATP <-> 2 ADP  (cytosol)
   Genes: fig_511145_12_peg_494_b0474_VBIEscCol129921_0494_

10. Adentylate kinase (GTP) (ADK3), EC 2.7.4.10, 2.7.4.4
   AMP + GTP <-> ADP + GDP  (cytosol)
   Genes: fig_511145_12_peg_494_b0474_VBIEscCol129921_0494_

11. Adenylate cyclase (ADNCYC), EC 4.6.1.1
   ATP -> CAMP + Diphosphate  (cytosol)
   Genes: fig_511145_12_peg_3921_b3806_VBIEscCol129921_3921_

12. 3',5'-cyclic-nucleotide phosphodiesterase (PDE1), EC 3.1.4.17, 3.1.4.53
   CAMP + H2O -> AMP + H+  (cytosol)
   Genes: fig_511145_12_peg_1556_b1489_VBIEscCol129921_1556_ or fig_511145_12_peg_3124_b3032_VBIEscCol129921_3124_ or fig_511145_12_peg_4182_b4061_VBIEscCol129921_4182_ or fig_511145_12_peg_860_b0833_VBIEscCol129921_0860_

13. ADPribose diphosphatase (ADPRDP), EC 3.6.1.13
   ADPribose + H2O -> AMP + 2 H+ + Alpha-D-Ribose 5-phosphate  (cytosol)
   Genes: fig_511145_12_peg_3126_b3034_VBIEscCol129921_3126_ or fig_511145_12_peg_3490_b3397_VBIEscCol129921_3490_

14. AMP nucleosidase (AMPN), EC 3.2.2.4
   AMP + H2O -> Adenine + Alpha-D-Ribose 5-phosphate  (cytosol)
   Genes: fig_511145_12_peg_2060_b1982_VBIEscCol129921_2060_

15. Adenine deaminase (ADD), EC 3.5.4.2
   Adenine + H2O + H+ -> Hypoxanthine + Ammonium  (cytosol)
   Genes: fig_511145_12_peg_3787_b3665_VBIEscCol129921_3787_

16. Hypoxanthine dehydrogenase (HXAND), EC 1.17.1.4
   H2O + Hypoxanthine + Nicotinamide adenine dinucleotide -> H+ + Nicotinamide adenine dinucleotide - reduced + Xanthine  (cytosol)
   Genes: fig_511145_12_peg_2968_b2875_VBIEscCol129921_2968_ or fig_511145_12_peg_2973_b2880_VBIEscCol129921_2973_ or (fig_511145_12_peg_289_b0285_VBIEscCol129921_0289_ and fig_511145_12_peg_290_b0286_VBIEscCol129921_0290_) or (fig_511145_12_peg_2959_b2866_VBIEscCol129921_2959_ and fig_511145_12_peg_2960_b2867_VBIEscCol129921_2960_ and fig_511145_12_peg_2961_b2868_VBIEscCol129921_2961_)

17. Purine-nucleoside phosphorylase (Xanthosine) (PUNP7), EC 2.4.2.-, 2.4.2.1
   Phosphate + Xanthosine <-> Alpha-D-Ribose 1-phosphate + Xanthine  (cytosol)
   Genes: fig_511145_12_peg_2500_b2407_VBIEscCol129921_2500_ or fig_511145_12_peg_4532_b4384_VBIEscCol129921_4532_

18. Purine-nucleoside phosphorylase (Adenosine) (PUNP1), EC 2.4.2.1
   Adenosine + Phosphate <-> Adenine + Alpha-D-Ribose 1-phosphate  (cytosol)
   Genes: fig_511145_12_peg_2500_b2407_VBIEscCol129921_2500_ or fig_511145_12_peg_4532_b4384_VBIEscCol129921_4532_

19. Adenine phosphoribosyltransferase (ADPT), EC 2.4.2.7, 2.4.2.8
   Adenine + 5-Phospho-alpha-D-ribose 1-diphosphate -> AMP + Diphosphate  (cytosol)
   Genes: fig_511145_12_peg_489_b0469_VBIEscCol129921_0489_

20. Purine-nucleoside phosphorylase (Deoxyadenosine) (PUNP2), EC 2.4.2.1
   Deoxyadenosine + Phosphate <-> 2-Deoxy-D-ribose 1-phosphate + Adenine  (cytosol)
   Genes: fig_511145_12_peg_2500_b2407_VBIEscCol129921_2500_ or fig_511145_12_peg_4532_b4384_VBIEscCol129921_4532_

21. Deoxyuridine phosphorylase (DURIPP), EC 2.4.2.1, 2.4.2.2, 2.4.2.3
   Deoxyuridine + Phosphate <-> 2-Deoxy-D-ribose 1-phosphate + Uracil  (cytosol)
   Genes: fig_511145_12_peg_4530_b4382_VBIEscCol129921_4530_ or fig_511145_12_peg_4532_b4384_VBIEscCol129921_4532_

22. Purine-nucleoside phosphorylase (Deoxyguanosine) (PUNP4), EC 2.4.2.1, 2.4.2.4
   Deoxyguanosine + Phosphate <-> 2-Deoxy-D-ribose 1-phosphate + Guanine  (cytosol)
   Genes: fig_511145_12_peg_2500_b2407_VBIEscCol129921_2500_ or fig_511145_12_peg_4532_b4384_VBIEscCol129921_4532_

23. Purine-nucleoside phosphorylase (Deoxyinosine) (PUNP6), EC 2.4.2.1, 2.4.2.4
   Deoxyinosine + Phosphate <-> 2-Deoxy-D-ribose 1-phosphate + Hypoxanthine  (cytosol)
   Genes: fig_511145_12_peg_2500_b2407_VBIEscCol129921_2500_ or fig_511145_12_peg_4532_b4384_VBIEscCol129921_4532_

24. Thymidine phosphorylase (TMDPP), EC 2.4.2.2, 2.4.2.4
   Phosphate + Thymidine <-> 2-Deoxy-D-ribose 1-phosphate + Thymine  (cytosol)
   Genes: fig_511145_12_peg_4530_b4382_VBIEscCol129921_4530_

25. Hypoxanthine phosphoribosyltransferase (Hypoxanthine) (HXPRT), EC 2.4.2.8
   Hypoxanthine + 5-Phospho-alpha-D-ribose 1-diphosphate -> IMP + Diphosphate  (cytosol)
   Genes: fig_511145_12_peg_128_b0125_VBIEscCol129921_0128_ or fig_511145_12_peg_240_b0238_VBIEscCol129921_0240_

26. 5'-nucleotidase (IMP) (NTD11), EC 3.1.3.5, 3.1.3.99
   H2O + IMP -> Inosine + Phosphate  (cytosol)
   Genes: fig_511145_12_peg_2839_b2744_VBIEscCol129921_2839_ or fig_511145_12_peg_500_b0480_VBIEscCol129921_0500_

27. Inosine hydrolase (INSH), EC 3.2.2.1, 3.2.2.2, 3.2.2.8
   H2O + Inosine -> Hypoxanthine + D-Ribose  (cytosol)
   Genes: fig_511145_12_peg_27_b0030_VBIEscCol129921_0027_

28. Purine-nucleoside phosphorylase (Inosine) (PUNP5), EC 2.4.2.1, 2.4.2.15
   Inosine + Phosphate <-> Hypoxanthine + Alpha-D-Ribose 1-phosphate  (cytosol)
   Genes: fig_511145_12_peg_2500_b2407_VBIEscCol129921_2500_ or fig_511145_12_peg_4532_b4384_VBIEscCol129921_4532_

29. Purine-nucleoside phosphorylase (Guanosine) (PUNP3), EC 2.4.2.1, 2.4.2.15
   Guanosine + Phosphate <-> Guanine + Alpha-D-Ribose 1-phosphate  (cytosol)
   Genes: fig_511145_12_peg_2500_b2407_VBIEscCol129921_2500_ or fig_511145_12_peg_4532_b4384_VBIEscCol129921_4532_

30. Guanine deaminase (GUAD), EC 3.5.4.3
   Guanine + H2O + H+ -> Ammonium + Xanthine  (cytosol)
   Genes: fig_511145_12_peg_2976_b2883_VBIEscCol129921_2976_

31. Xanthine dehydrogenase (XAND), EC 1.17.1.4
   H2O + Nicotinamide adenine dinucleotide + Xanthine -> H+ + Nicotinamide adenine dinucleotide - reduced + Urate  (cytosol)
   Genes: fig_511145_12_peg_2968_b2875_VBIEscCol129921_2968_ or fig_511145_12_peg_2973_b2880_VBIEscCol129921_2973_ or (fig_511145_12_peg_289_b0285_VBIEscCol129921_0289_ and fig_511145_12_peg_290_b0286_VBIEscCol129921_0290_) or (fig_511145_12_peg_2959_b2866_VBIEscCol129921_2959_ and fig_511145_12_peg_2960_b2867_VBIEscCol129921_2960_ and fig_511145_12_peg_2961_b2868_VBIEscCol129921_2961_)

32. Xanthine phosphoribosyltransferase (XPPT), EC 2.4.2.22, 2.4.2.8
   5-Phospho-alpha-D-ribose 1-diphosphate + Xanthine -> Diphosphate + Xanthosine 5'-phosphate  (cytosol)
   Genes: fig_511145_12_peg_240_b0238_VBIEscCol129921_0240_

33. 5'-nucleotidase (XMP) (NTD10), EC 3.1.3.5
   H2O + Xanthosine 5'-phosphate -> Phosphate + Xanthosine  (cytosol)
   Genes: fig_511145_12_peg_2839_b2744_VBIEscCol129921_2839_ or fig_511145_12_peg_500_b0480_VBIEscCol129921_0500_

34. Xanthosine hydrolase (XTSNH), EC 3.2.2.1
   H2O + Xanthosine -> D-Ribose + Xanthine  (cytosol)
   Genes: fig_511145_12_peg_27_b0030_VBIEscCol129921_0027_

35. Guanine phosphoribosyltransferase (GUAPRT), EC 2.4.2.22, 2.4.2.7, 2.4.2.8
   Guanine + 5-Phospho-alpha-D-ribose 1-diphosphate -> GMP + Diphosphate  (cytosol)
   Genes: fig_511145_12_peg_128_b0125_VBIEscCol129921_0128_ or fig_511145_12_peg_240_b0238_VBIEscCol129921_0240_

36. Guanylate kinase (GMP:ATP) (GK1), EC 2.7.4.8
   ATP + GMP <-> ADP + GDP  (cytosol)
   Genes: fig_511145_12_peg_3768_b3648_VBIEscCol129921_3768_

37. 5'-nucleotidase (GMP) (NTD9), EC 3.1.3.5
   GMP + H2O -> Guanosine + Phosphate  (cytosol)
   Genes: fig_511145_12_peg_2839_b2744_VBIEscCol129921_2839_ or fig_511145_12_peg_500_b0480_VBIEscCol129921_0500_

38. Guanosine kinase (GSNK), EC 2.7.1.73
   ATP + Guanosine -> ADP + GMP + H+  (cytosol)
   Genes: fig_511145_12_peg_497_b0477_VBIEscCol129921_0497_

39. Pyrimidine-nucleoside phosphorylase (uracil) (PYNP2r), EC 2.4.2.2, 2.4.2.3
   Phosphate + Uridine <-> Alpha-D-Ribose 1-phosphate + Uracil  (cytosol)
   Genes: fig_511145_12_peg_3947_b3831_VBIEscCol129921_3947_

40. Dihydrouracil dehydrogenase (NAD) (DURADx), EC 1.3.1.1
   5,6-dihydrouracil + Nicotinamide adenine dinucleotide <-> H+ + Nicotinamide adenine dinucleotide - reduced + Uracil  (cytosol)
   Genes: fig_511145_12_peg_2228_b2146_VBIEscCol129921_2228_ or fig_511145_12_peg_2229_b2147_VBIEscCol129921_2229_ or (fig_511145_12_peg_2228_b2146_VBIEscCol129921_2228_ and fig_511145_12_peg_2229_b2147_VBIEscCol129921_2229_)

41. Pyrimidine oxygenase (PYROX)
   H+ + Nicotinamide adenine dinucleotide - reduced + O2 + Uracil -> Nicotinamide adenine dinucleotide + Ureidoacrylate peracid  (cytosol)
   Genes: fig_511145_12_peg_1045_b1007_VBIEscCol129921_1045_ or (fig_511145_12_peg_1045_b1007_VBIEscCol129921_1045_ and fig_511145_12_peg_1050_b1012_VBIEscCol129921_1050_)

42. Peroxyureidoacrylate hydrolase (URACPAH), EC 3.5.1.110
   H2O + Ureidoacrylate peracid -> Carbamate + H+ + Peroxyaminoacrylate  (cytosol)
   Genes: fig_511145_12_peg_1049_b1011_VBIEscCol129921_1049_

43. Carbamate deaminase (CBMD), EC 3.5.1.110, 4.2.1.104
   Carbamate + 2 H+ -> CO2 + Ammonium  (cytosol)
   Genes: none (spontaneous)

44. Peroxyaminoacrylate reductase (POAACR)
   Nicotinamide adenine dinucleotide - reduced + Peroxyaminoacrylate -> 3-Aminoacrylate + H2O + Nicotinamide adenine dinucleotide  (cytosol)
   Genes: fig_511145_12_peg_1048_b1010_VBIEscCol129921_1048_

45. 3-aminoacrylate hydrolase (3AMACHYD), EC 3.5.1.-
   3-Aminoacrylate + H2O + H+ -> Malonate semialdehyde + Ammonium  (cytosol)
   Genes: fig_511145_12_peg_1047_b1009_VBIEscCol129921_1047_

46. Malonic semialdehyde reductase (MSAR), EC 1.1.1.-, 1.1.1.298
   H+ + Malonate semialdehyde + Nicotinamide adenine dinucleotide phosphate - reduced -> 3-Hydroxypropanoate + Nicotinamide adenine dinucleotide phosphate  (cytosol)
   Genes: fig_511145_12_peg_1046_b1008_VBIEscCol129921_1046_ or fig_511145_12_peg_1609_b1539_VBIEscCol129921_1609_

47. Uracil phosphoribosyltransferase (UPPRT), EC 2.4.2.9
   5-Phospho-alpha-D-ribose 1-diphosphate + Uracil -> Diphosphate + UMP  (cytosol)
   Genes: fig_511145_12_peg_2594_b2498_VBIEscCol129921_2594_

48. 5'-nucleotidase (UMP) (NTD2), EC 3.1.3.5
   H2O + UMP -> Phosphate + Uridine  (cytosol)
   Genes: fig_511145_12_peg_2839_b2744_VBIEscCol129921_2839_ or fig_511145_12_peg_3928_b3812_VBIEscCol129921_3928_ or fig_511145_12_peg_4519_b4374_VBIEscCol129921_4519_ or fig_511145_12_peg_500_b0480_VBIEscCol129921_0500_

49. Uridine kinase (GTP:Uridine) (URIK2), EC 2.7.1.48
   GTP + Uridine -> GDP + H+ + UMP  (cytosol)
   Genes: fig_511145_12_peg_2143_b2066_VBIEscCol129921_2143_

50. UMP kinase (UMPK), EC 2.7.4.14, 2.7.4.22, 2.7.4.4
   ATP + UMP <-> ADP + UDP  (cytosol)
   Genes: fig_511145_12_peg_177_b0171_VBIEscCol129921_0177_ or fig_511145_12_peg_941_b0910_VBIEscCol129921_0941_

51. Insosine kinase (INSK), EC 2.7.1.73
   ATP + Inosine -> ADP + H+ + IMP  (cytosol)
   Genes: fig_511145_12_peg_497_b0477_VBIEscCol129921_0497_

52. Ap4A synthetase (AP4AS), EC 2.7.7
   2 ATP + H+ -> P1,P4-Bis(5'-adenosyl) tetraphosphate + Diphosphate  (cytosol)
   Genes: fig_511145_12_peg_2983_b2890_VBIEscCol129921_2983_ or fig_511145_12_peg_4261_b4129_VBIEscCol129921_4261_

53. Ap4A hydrolase (AP4AH), EC 3.6.1.41
   P1,P4-Bis(5'-adenosyl) tetraphosphate + H2O -> 2 ADP + 2 H+  (cytosol)
   Genes: fig_511145_12_peg_1916_b1838_VBIEscCol129921_1916_ or fig_511145_12_peg_2827_b2734_VBIEscCol129921_2827_ or fig_511145_12_peg_50_b0049_VBIEscCol129921_0050_

54. ATP amine hydrolysis (spontaneous) (ATPHs), EC 3.5.4.17, 3.5.4.18
   ATP + H2O + H+ -> ITP + Ammonium  (cytosol)
   Genes: none (spontaneous)

55. Adentylate kinase (ITP) (ADK4)
   AMP + ITP <-> ADP + IDP  (cytosol)
   Genes: fig_511145_12_peg_494_b0474_VBIEscCol129921_0494_

56. Nucleoside-triphosphatase (ITP) (NTP10), EC 3.6.1, 3.6.1.5
   H2O + ITP -> H+ + IDP + Phosphate  (cytosol)
   Genes: fig_511145_12_peg_4295_b4161_VBIEscCol129921_4295_ or fig_511145_12_peg_4543_b4394_VBIEscCol129921_4543_

57. Nucleoside triphosphate pyrophosphorylase (itp) (NTPP9), EC 3.6.1.-, 3.6.1.8, 3.6.1.9
   H2O + ITP -> H+ + IMP + Diphosphate  (cytosol)
   Genes: fig_511145_12_peg_3048_b2954_VBIEscCol129921_3048_

58. Cytosine deaminase (CSND), EC 3.5.4.1
   Cytosine + H2O + H+ -> Ammonium + Uracil  (cytosol)
   Genes: fig_511145_12_peg_2661_b2559_VBIEscCol129921_2661_ or fig_511145_12_peg_331_b0324_VBIEscCol129921_0331_ or fig_511145_12_peg_344_b0337_VBIEscCol129921_0344_

59. Cytidylate kinase (CMP) (CYTK1), EC 2.7.4.14, 2.7.4.25
   ATP + CMP <-> ADP + CDP  (cytosol)
   Genes: fig_511145_12_peg_941_b0910_VBIEscCol129921_0941_

60. Nucleoside-diphosphate kinase (ATP:CDP) (NDPK3), EC 2.7.4.6
   ATP + CDP <-> ADP + CTP  (cytosol)
   Genes: fig_511145_12_peg_2617_b2518_VBIEscCol129921_2617_ or fig_511145_12_peg_494_b0474_VBIEscCol129921_0494_

61. Nucleoside-triphosphatase (CTP) (NTP5), EC 3.6.1.15, 3.6.1.5
   CTP + H2O -> CDP + H+ + Phosphate  (cytosol)
   Genes: fig_511145_12_peg_4295_b4161_VBIEscCol129921_4295_

62. Ribonucleoside-diphosphate reductase (CDP) (RNDR3), EC 1.17.4.1
   CDP + Reduced thioredoxin -> DCDP + H2O + Oxidized thioredoxin  (cytosol)
   Genes: fig_511145_12_peg_2766_b2674_VBIEscCol129921_2766_ or fig_511145_12_peg_513_b0492_VBIEscCol129921_0513_ or (fig_511145_12_peg_2323_b2234_VBIEscCol129921_2323_ and fig_511145_12_peg_2324_b2235_VBIEscCol129921_2324_) or (fig_511145_12_peg_2767_b2675_VBIEscCol129921_2767_ and fig_511145_12_peg_2768_b2676_VBIEscCol129921_2768_) or (fig_511145_12_peg_2323_b2234_VBIEscCol129921_2323_ and fig_511145_12_peg_2324_b2235_VBIEscCol129921_2324_ and fig_511145_12_peg_2685_b2582_VBIEscCol129921_2685_) or (fig_511145_12_peg_2323_b2234_VBIEscCol129921_2323_ and fig_511145_12_peg_2324_b2235_VBIEscCol129921_2324_ and fig_511145_12_peg_3896_b3781_VBIEscCol129921_3896_) or (fig_511145_12_peg_2323_b2234_VBIEscCol129921_2323_ and fig_511145_12_peg_2324_b2235_VBIEscCol129921_2324_ and fig_511145_12_peg_513_b0492_VBIEscCol129921_0513_)

63. Cytidylate kinase (dCMP) (CYTK2), EC 2.7.4.13, 2.7.4.14, 2.7.4.25
   ATP + DCMP <-> ADP + DCDP  (cytosol)
   Genes: fig_511145_12_peg_941_b0910_VBIEscCol129921_0941_

64. Nucleoside-diphosphate kinase (ATP:dCDP) (NDPK7), EC 2.7.4.6
   ATP + DCDP <-> ADP + DCTP  (cytosol)
   Genes: fig_511145_12_peg_2617_b2518_VBIEscCol129921_2617_ or fig_511145_12_peg_494_b0474_VBIEscCol129921_0494_

65. DCTP deaminase (DCTPD), EC 3.5.4.13
   DCTP + H2O + H+ -> DUTP + Ammonium  (cytosol)
   Genes: fig_511145_12_peg_2142_b2065_VBIEscCol129921_2142_

66. DUTP diphosphatase (DUTPDP), EC 3.6.1.-, 3.6.1.23, 3.6.1.9
   DUTP + H2O -> DUMP + H+ + Diphosphate  (cytosol)
   Genes: fig_511145_12_peg_2343_b2251_VBIEscCol129921_2343_ or fig_511145_12_peg_3760_b3640_VBIEscCol129921_3760_

67. 5'-nucleotidase (dUMP) (NTD1), EC 3.1.3.5, 3.1.3.89
   DUMP + H2O -> Deoxyuridine + Phosphate  (cytosol)
   Genes: fig_511145_12_peg_2385_b2291_VBIEscCol129921_2385_ or fig_511145_12_peg_2839_b2744_VBIEscCol129921_2839_ or fig_511145_12_peg_3928_b3812_VBIEscCol129921_3928_ or fig_511145_12_peg_4519_b4374_VBIEscCol129921_4519_ or fig_511145_12_peg_500_b0480_VBIEscCol129921_0500_

68. Deoxyuridine kinase (ATP:Deoxyuridine) (DURIK1), EC 2.7.1.145, 2.7.1.21
   ATP + Deoxyuridine -> ADP + DUMP + H+  (cytosol)
   Genes: fig_511145_12_peg_1286_b1238_VBIEscCol129921_1286_

69. Thymidylate synthase (TMDS), EC 2.1.1.45
   DUMP + 5,10-Methylenetetrahydrofolate -> 7,8-Dihydrofolate + DTMP  (cytosol)
   Genes: fig_511145_12_peg_2925_b2827_VBIEscCol129921_2925_ or fig_511145_12_peg_3176_b3081_VBIEscCol129921_3176_

70. DTMP kinase (DTMPK), EC 2.7.4.12, 2.7.4.13, 2.7.4.9
   ATP + DTMP <-> ADP + DTDP  (cytosol)
   Genes: fig_511145_12_peg_1141_b1098_VBIEscCol129921_1141_

71. Nucleoside-diphosphate kinase (ATP:dTDP) (NDPK4), EC 2.7.4.6
   ATP + DTDP <-> ADP + DTTP  (cytosol)
   Genes: fig_511145_12_peg_2617_b2518_VBIEscCol129921_2617_ or fig_511145_12_peg_494_b0474_VBIEscCol129921_0494_

72. Nucleoside triphosphate pyrophosphorylase (dttp) (NTPP7), EC 3.6.1.19, 3.6.1.9
   DTTP + H2O -> DTMP + H+ + Diphosphate  (cytosol)
   Genes: fig_511145_12_peg_2343_b2251_VBIEscCol129921_2343_ or fig_511145_12_peg_2881_b2781_VBIEscCol129921_2881_

73. 5'-nucleotidase (dTMP) (NTD5), EC 3.1.3.35, 3.1.3.5, 3.1.3.89
   DTMP + H2O -> Phosphate + Thymidine  (cytosol)
   Genes: fig_511145_12_peg_2385_b2291_VBIEscCol129921_2385_ or fig_511145_12_peg_2839_b2744_VBIEscCol129921_2839_ or fig_511145_12_peg_3928_b3812_VBIEscCol129921_3928_ or fig_511145_12_peg_4519_b4374_VBIEscCol129921_4519_ or fig_511145_12_peg_500_b0480_VBIEscCol129921_0500_

74. Thymidine kinase (ATP:thymidine) (TMDK1), EC 2.7.1.145, 2.7.1.21
   ATP + Thymidine -> ADP + DTMP + H+  (cytosol)
   Genes: fig_511145_12_peg_1286_b1238_VBIEscCol129921_1286_

75. Uridylate kinase (dUMP) (URIDK2r), EC 2.7.4.13, 2.7.4.4, 2.7.4.9
   ATP + DUMP <-> ADP + DUDP  (cytosol)
   Genes: fig_511145_12_peg_177_b0171_VBIEscCol129921_0177_

76. Nucleoside-diphosphate kinase (ATP:dUDP) (NDPK6), EC 2.7.4.6
   ATP + DUDP <-> ADP + DUTP  (cytosol)
   Genes: fig_511145_12_peg_2617_b2518_VBIEscCol129921_2617_ or fig_511145_12_peg_494_b0474_VBIEscCol129921_0494_

77. Nucleoside triphosphate pyrophosphorylase (dctp) (NTPP3), EC 3.6.1.12, 3.6.1.65, 3.6.1.9
   DCTP + H2O -> DCMP + H+ + Diphosphate  (cytosol)
   Genes: fig_511145_12_peg_1832_b1759_VBIEscCol129921_1832_ or fig_511145_12_peg_2343_b2251_VBIEscCol129921_2343_ or fig_511145_12_peg_2881_b2781_VBIEscCol129921_2881_

78. 5'-nucleotidase (dCMP) (NTD3), EC 3.1.3.5, 3.1.3.89
   DCMP + H2O -> Deoxycytidine + Phosphate  (cytosol)
   Genes: fig_511145_12_peg_2385_b2291_VBIEscCol129921_2385_ or fig_511145_12_peg_2839_b2744_VBIEscCol129921_2839_ or fig_511145_12_peg_500_b0480_VBIEscCol129921_0500_

79. Deoxycytidine deaminase (DCYTD), EC 3.5.4.5
   Deoxycytidine + H2O + H+ -> Deoxyuridine + Ammonium  (cytosol)
   Genes: fig_511145_12_peg_2225_b2143_VBIEscCol129921_2225_

80. Ribonucleoside-diphosphate reductase (CDP) (glutaredoxin) (RNDR3b)
   CDP + Glutaredoxin (reduced) -> DCDP + Glutaredoxin (oxidized) + H2O  (cytosol)
   Genes: fig_511145_12_peg_1725_b1654_VBIEscCol129921_1725_ or (fig_511145_12_peg_1106_b1064_VBIEscCol129921_1106_ and fig_511145_12_peg_2768_b2676_VBIEscCol129921_2768_) or (fig_511145_12_peg_1725_b1654_VBIEscCol129921_1725_ and fig_511145_12_peg_2768_b2676_VBIEscCol129921_2768_) or (fig_511145_12_peg_2768_b2676_VBIEscCol129921_2768_ and fig_511145_12_peg_3729_b3610_VBIEscCol129921_3729_) or (fig_511145_12_peg_2768_b2676_VBIEscCol129921_2768_ and fig_511145_12_peg_877_b0849_VBIEscCol129921_0877_) or (fig_511145_12_peg_1106_b1064_VBIEscCol129921_1106_ and fig_511145_12_peg_2767_b2675_VBIEscCol129921_2767_ and fig_511145_12_peg_2768_b2676_VBIEscCol129921_2768_) or (fig_511145_12_peg_1725_b1654_VBIEscCol129921_1725_ and fig_511145_12_peg_2767_b2675_VBIEscCol129921_2767_ and fig_511145_12_peg_2768_b2676_VBIEscCol129921_2768_) or (fig_511145_12_peg_2767_b2675_VBIEscCol129921_2767_ and fig_511145_12_peg_2768_b2676_VBIEscCol129921_2768_ and fig_511145_12_peg_3729_b3610_VBIEscCol129921_3729_) or (fig_511145_12_peg_2767_b2675_VBIEscCol129921_2767_ and fig_511145_12_peg_2768_b2676_VBIEscCol129921_2768_ and fig_511145_12_peg_877_b0849_VBIEscCol129921_0877_)

81. Nucleoside triphosphate pyrophosphorylase (ctp) (NTPP4), EC 3.6.1.65, 3.6.1.8, 3.6.1.9
   CTP + H2O -> CMP + H+ + Diphosphate  (cytosol)
   Genes: fig_511145_12_peg_1832_b1759_VBIEscCol129921_1832_ or fig_511145_12_peg_2881_b2781_VBIEscCol129921_2881_

82. Ribonucleoside triphosphate reductase  CTP (RNTR3), EC 1.17.4.2
   CTP + Reduced thioredoxin -> DCTP + H2O + Oxidized thioredoxin  (cytosol)
   Genes: fig_511145_12_peg_4369_b4238_VBIEscCol129921_4369_

83. Ribonucleoside-triphosphate reductase (CTP) (flavodoxin) (RNTR3c)
   CTP + Flavodoxin (reduced) - obsolete -> DCTP + Flavodoxin (oxidized) - obsolete + H2O  (cytosol)
   Genes: fig_511145_12_peg_713_b0684_VBIEscCol129921_0713_ or (fig_511145_12_peg_2989_b2895_VBIEscCol129921_2989_ and fig_511145_12_peg_4369_b4238_VBIEscCol129921_4369_) or (fig_511145_12_peg_4369_b4238_VBIEscCol129921_4369_ and fig_511145_12_peg_713_b0684_VBIEscCol129921_0713_) or (fig_511145_12_peg_2989_b2895_VBIEscCol129921_2989_ and fig_511145_12_peg_4368_b4237_VBIEscCol129921_4368_ and fig_511145_12_peg_4369_b4238_VBIEscCol129921_4369_) or (fig_511145_12_peg_4368_b4237_VBIEscCol129921_4368_ and fig_511145_12_peg_4369_b4238_VBIEscCol129921_4369_ and fig_511145_12_peg_713_b0684_VBIEscCol129921_0713_) or (fig_511145_12_peg_2989_b2895_VBIEscCol129921_2989_ and fig_511145_12_peg_4041_b3924_VBIEscCol129921_4041_ and fig_511145_12_peg_4368_b4237_VBIEscCol129921_4368_ and fig_511145_12_peg_4369_b4238_VBIEscCol129921_4369_) or (fig_511145_12_peg_4041_b3924_VBIEscCol129921_4041_ and fig_511145_12_peg_4368_b4237_VBIEscCol129921_4368_ and fig_511145_12_peg_4369_b4238_VBIEscCol129921_4369_ and fig_511145_12_peg_713_b0684_VBIEscCol129921_0713_)

84. Ribonucleoside-triphosphate reductase (CTP) (flavodoxin) (RNTR3c2)
   CTP + 2 Flavodoxin reduced + 2 H+ -> DCTP + 2 Flavodoxin semi oxidized + H2O  (cytosol)
   Genes: (fig_511145_12_peg_2989_b2895_VBIEscCol129921_2989_ and fig_511145_12_peg_4369_b4238_VBIEscCol129921_4369_) or (fig_511145_12_peg_4369_b4238_VBIEscCol129921_4369_ and fig_511145_12_peg_713_b0684_VBIEscCol129921_0713_) or (fig_511145_12_peg_2989_b2895_VBIEscCol129921_2989_ and fig_511145_12_peg_4041_b3924_VBIEscCol129921_4041_ and fig_511145_12_peg_4368_b4237_VBIEscCol129921_4368_ and fig_511145_12_peg_4369_b4238_VBIEscCol129921_4369_) or (fig_511145_12_peg_4041_b3924_VBIEscCol129921_4041_ and fig_511145_12_peg_4368_b4237_VBIEscCol129921_4368_ and fig_511145_12_peg_4369_b4238_VBIEscCol129921_4369_ and fig_511145_12_peg_713_b0684_VBIEscCol129921_0713_)

85. Diguanylate cyclase (DGUNC)
   2 GTP -> Cyclic diguanosine monophosphate + 2 Diphosphate  (cytosol)
   Genes: fig_511145_12_peg_1338_b1285_VBIEscCol129921_1338_ or fig_511145_12_peg_1400_b1341_VBIEscCol129921_1400_ or fig_511145_12_peg_1557_b1490_VBIEscCol129921_1557_ or fig_511145_12_peg_1582_b1514_VBIEscCol129921_1582_ or fig_511145_12_peg_1583_b1515_VBIEscCol129921_1583_ or fig_511145_12_peg_1591_b1522_VBIEscCol129921_1591_ or fig_511145_12_peg_1605_b1535_VBIEscCol129921_1605_ or fig_511145_12_peg_1858_b1785_VBIEscCol129921_1858_ or fig_511145_12_peg_1859_b1786_VBIEscCol129921_1859_ or fig_511145_12_peg_2034_b1956_VBIEscCol129921_2034_ or fig_511145_12_peg_2492_b2395_VBIEscCol129921_2492_ or fig_511145_12_peg_3500_b3405_VBIEscCol129921_3500_ or fig_511145_12_peg_397_b0385_VBIEscCol129921_0397_ or fig_511145_12_peg_414_b0400_VBIEscCol129921_0414_ or fig_511145_12_peg_861_b0834_VBIEscCol129921_0861_ or fig_511145_12_peg_96_b0092_VBIEscCol129921_0096_ or fig_511145_12_peg_97_b0093_VBIEscCol129921_0097_